Organism: Rattus norvegicus
Category: Metabolic

Summary
A triglyceride (TG, triacylglycerol, TAG, or triacylglyceride) is an ester derived from glycerol and three fatty acids. Triglycerides are the main constituents of body fat in humans and other animals, as well as vegetable fat. They are also present in the blood to enable the bidirectional transference of adipose fat and blood glucose from the liver, and are a major component of human skin oils (Wikipedia). De novo biosynthesis of triglycerides is also known as the phosphatidic acid pathway, and it is mainly associated with the liver and adipose tissue. All membrane-localized enzymes are coloured dark green in the image. First, dihydroxyacetone phosphate (or glycerone phosphate) from glycolysis is used by the cytosolic enzyme glycerol-3-phosphate dehydrogenase [NAD(+)] to synthesize sn-glycerol 3-phosphate. Second, the mitochondrial outer membrane enzyme glycerol-3-phosphate acyltransferase esterifies an acyl-group to the sn-1 position of sn-glycerol 3-phosphate to form 1-acyl-sn-glycerol 3-phosphate (lysophosphatidic acid or LPA). The next three steps are localized to the endoplasmic reticulum membrane. The enzyme 1-acyl-sn-glycerol-3-phosphate acyltransferase converts LPA into phosphatidic acid (1,2-diacyl-sn-glycerol 3-phosphate) by esterifying an acyl-group to the sn-2 position of the glycerol backbone. Next, magnesium-dependent phosphatidate phosphatase catalyzes the conversion of phosphatidic acid into diacylglycerol. Last, the enzyme diacylglycerol O-acyltransferase synthesizes triacylglycerol from diacylglycerol and a fatty acyl-CoA.

Proteins
Glycerol-3-phosphate dehydrogenase [NAD(+)] (Gpd1l, D3ZAP9); Glycerol-3-phosphate acyltransferase 2, mitochondrial (Gpat2, D3ZI76); 1-acylglycerol-3-phosphate O-acyltransferase 1; Lipin 2; Diacylglycerol O-acyltransferase 1 (Dgat1, Q9ERM3)

Metabolites
Anteisoheneicosanoyl-CoA; Coenzyme A; DG(a-21:0/16:0/0:0); Dihydroxyacetone phosphate; Glycerol 3-phosphate; Hydrogen Ion; Isoheptadecanoyl-CoA; LPA(a-21:0/0:0); NAD; NADH; PA(a-21:0/16:0); Palmityl-CoA; Phosphate; TG(a-21:0/16:0/i-17:0); Water

Reactions
1. NADH + Dihydroxyacetone phosphate + Hydrogen Ion => NAD + Glycerol 3-phosphate; enzyme: Glycerol-3-phosphate dehydrogenase [NAD(+)], cytoplasmic (Gpd1l)
2. Anteisoheneicosanoyl-CoA + Glycerol 3-phosphate => Coenzyme A + LPA(a-21:0/0:0); enzyme: Glycerol-3-phosphate acyltransferase 2, mitochondrial (Gpat2)
3. Transport: LPA(a-21:0/0:0) [Mitochondrial Outer Membrane] => LPA(a-21:0/0:0) [Endoplasmic Reticulum Membrane]
4. Palmityl-CoA + LPA(a-21:0/0:0) => Coenzyme A + PA(a-21:0/16:0); enzyme: 1-acylglycerol-3-phosphate O-acyltransferase 1
5. Water + PA(a-21:0/16:0) => DG(a-21:0/16:0/0:0) + Phosphate; enzyme: Lipin 2
6. DG(a-21:0/16:0/0:0) + Isoheptadecanoyl-CoA => Coenzyme A + TG(a-21:0/16:0/i-17:0); enzyme: Diacylglycerol O-acyltransferase (Dgat1)

Linked pathways
Glycolysis via Dihydroxyacetone phosphate

Pathway: De Novo Triacylglycerol Biosynthesis TG(a-21:0/16:0/i-17:0) (SMP0106758, PW107799)